One subsystem of Lactobacillus sp. UMNPBX1 (Tjmoutinho/Lactobacillus), a genome-scale metabolic model of Lactobacillus sp. UMNPBX1: 4 reactions and 2 genes.
The model file names no subsystems; reactions are grouped by the subsystem or pathway that their identifiers have in BiGG, VMH, KEGG or MetaCyc, so a group may be only a fragment of its pathway.

1. Palmitoyl-CoA:retinol O-acyltransferase, EC 2.3.1.76
   Palmitoyl-CoA + Retinol <=> CoA + Retinol palmitate  (cytosol)
   Genes: 2042046_._3_._peg_._821

2. Acyl-CoA:retinol O-acyltransferase, EC 2.3.1.76
   Retinol + Acyl-CoA <=> CoA + H+ + Retinyl ester  (cytosol)
   Genes: 2042046_._3_._peg_._821

3. Retinol:NAD+ oxidoreductase, EC 1.1.1.1, 1.1.1.105
   NAD + Retinol <=> NADH + H+ + Retinal  (cytosol)
   Genes: 2042046_._3_._peg_._564

4. Palmitoyl-CoA:retinol O-acyltransferase, EC 2.3.1.76
   Palmitoyl-CoA + 11-cis-Retinol <=> CoA + 11-cis-Retinyl palmitate  (cytosol)
   Genes: 2042046_._3_._peg_._821

Subsystem: Retinol metabolism